Pyruvate metabolism in Enterococcus faecalis TX0012
Subsystem of AGORA2 Enterococcus faecalis TX0012, a genome-scale metabolic model of Enterococcus faecalis TX0012, version 2.01. It holds 23 reactions and 46 genes.

- Aminoacetaldehyde + H2O + NAD+ <=> Glycine + 2 H+ + NADH in the cytosol. aldehyde dehydrogenase (aminoacetaldehyde, nad[c]) (EC 1.2.1.3), encoded by WP_002361555.1.
- Acetate + ATP <=> Acetyl phosphate + ADP in the cytosol. acetate kinase (EC 2.7.2.1), encoded by WP_002357064.1 or HMPREF9499_RS15715.
- Acetyl-CoA + phosphate <=> Acetyl phosphate + CoA in the cytosol. phosphotransacetylase (EC 2.3.1.8), encoded by HMPREF9499_RS14150 or WP_002355836.1.
- (R)-Acetoin <=> (S)-Acetoin in the cytosol. (R)-Acetoin racemase, encoded by HMPREF9499_RS07495 or WP_002354925.1 or HMPREF9499_RS09215.
- D-Glyceraldehyde + H+ + NADH <=> Glycerol + NAD+ in the cytosol. alcohol dehydrogenase (glycerol) (EC 1.1.1.1), encoded by WP_002408471.1 or HMPREF9499_RS13905 or WP_002408353.1 or HMPREF9499_RS12760 or HMPREF9499_RS08665.
- butanol + NAD+ <=> Butanal + H+ + NADH in the cytosol. alcohol dehydrogenase (butanol) (EC 1.1.1.-), encoded by HMPREF9499_RS06435 and unknown gene.
- glycerone + Phosphoenolpyruvate => Dihydroxyacetone phosphate + Pyruvate in the cytosol. Dihydroxyacetone phosphotransferase (EC 2.7.1.121), encoded by HMPREF9499_RS09655 or HMPREF9499_RS09655 or HMPREF9499_RS09645 or HMPREF9499_RS09650.
- Dihydroxyacetone phosphate => methylglyoxal + phosphate in the cytosol. Methylglyoxal Synthase (EC 4.2.3.3), encoded by WP_002355823.1 or HMPREF9499_RS14100.
- Reduced glutathione + methylglyoxal => (R)-S-lactoylglutathionate(1-) in the cytosol. Lactoylglutathione Lyase (EC 4.4.1.5), encoded by HMPREF9499_RS10115 or WP_002358003.1.
- H2O + (R)-S-lactoylglutathionate(1-) => Reduced glutathione + H+ + D-lactate in the cytosol. Hydroxyacylglutathione Hydrolase (EC 3.1.2.6), encoded by HMPREF9499_RS12230.
- CO2 + Pyruvate <=> enol-Oxaloacetate + H+ in the cytosol. 2-Hydroxyethylenedicarboxylate carboxy-lyase (pyruvate-forming), encoded by WP_002355939.1.
- 2-Oxobutanoate + H+ + Pyruvate => (S)-2-Aceto-2-hydroxybutanoate + CO2 in the cytosol. 2-aceto-2-hydroxybutanoate synthase (EC 2.2.1.6), encoded by WP_002357923.1.
- CoA + Pyruvate => Acetyl-CoA + Formate in the cytosol. pyruvate formate lyase (EC 2.3.1.54), encoded by HMPREF9499_RS08765 or HMPREF9499_RS08770.
- Acetaldehyde + CoA + NAD+ <=> Acetyl-CoA + H+ + NADH in the cytosol. acetaldehyde dehydrogenase (acetylating) (EC 1.2.1.10), encoded by WP_002371118.1 or (HMPREF9499_RS13905 or HMPREF9499_RS08710).
- Acetyl-CoA + Carboxybiotin-carboxyl-carrier protein => Holocarboxylase (biotin covalent bound to Lys residue of apoC) + Malonyl-CoA in the cytosol. Acetyl-CoA:carbon-dioxide ligase (ADP-forming) (EC 6.4.1.2), encoded by HMPREF9499_RS03660 and HMPREF9499_RS03665.
- Acetyl-CoA + CO2 + Reduced ferredoxin <=> CoA + Oxidized ferredoxin + H+ + Pyruvate in the cytosol. Pyruvate-flavodoxin oxidoreductase (EC 1.2.7.-) (EC 1.2.7.1), encoded by HMPREF9499_RS11860 or HMPREF9499_RS15995.
- H2O + (S)-lactaldehyde + NAD+ => 2 H+ + L-lactate + NADH in the cytosol. Lactaldehyde Dehydrogenase (EC 1.2.1.22), encoded by HMPREF9499_RS06740.
- L-lactate => Acetaldehyde + Formate in the cytosol. S lactate acetaldehyde lyase formate forming, encoded by HMPREF9499_RS06355.
- 2 Ferricytochrome c + L-lactate => 2 Ferrocytochrome C + 2 H+ + Pyruvate in the cytosol. L-Lactate dehydrogenase, irreversible, encoded by WP_002356251.1 or HMPREF9499_RS15005 or HMPREF9499_RS06745 or WP_002355458.1.
- L-lactate + Ubiquinone-8 => Pyruvate + Ubiquinol-8 in the cytosol. L-Lactate dehydrogenase (ubiquinone) (EC 1.1.2.3), encoded by HMPREF9499_RS06745 or WP_002355458.1 or WP_002356251.1 or HMPREF9499_RS15005.
- L-lactate + Menaquinone 8 => Menaquinol 8 + Pyruvate in the cytosol. L-Lactate dehydrogenase (menaquinone) (EC 1.1.2.3), encoded by HMPREF9499_RS15005 or WP_002356251.1 or WP_002355458.1 or HMPREF9499_RS06745.
- L-malate + NADP+ => CO2 + NADPH + Pyruvate in the cytosol. Malic Enzyme (NADP) (EC 1.1.1.40), encoded by HMPREF9499_RS05020.
- Acetate + Diphosphate => Acetyl phosphate + phosphate in the cytosol. Pyrophosphate:acetate phosphotransferase, encoded by HMPREF9499_RS11780 or WP_002362589.1 or HMPREF9499_RS06040 or WP_002408675.1 or HMPREF9499_RS10980 or WP_002408020.1 or HMPREF9499_RS04410.